# Arginine and proline metabolism - Methanonatronarchaeum sp. AMET6-2
KEGG pathway meam00330
Organism: Methanonatronarchaeum sp. AMET6-2 (Prokaryotes > Archaea > Methanobacteriota > Methanonatronarchaeum)
Genes are placed on KEGG's reference pathway by orthology. The organism may not use every step.
Class: Metabolism > Amino acid metabolism

## Reactions
  L-Arginine => Agmatine. L-Arginine <=> Agmatine + CO2 (R00566, EC 4.1.1.19). Catalysed by arginine decarboxylase: MU439_02630.
  Creatinine <=> Creatine. Creatinine + H2O <=> Creatine (R01884, EC 3.5.2.10). Catalysed by creatinine amidohydrolase: MU439_02425.
  L-erythro-4-Hydroxyglutamate => (4R)-4-Hydroxy-2-oxoglutarate. L-erythro-4-Hydroxyglutamate + 2-Oxoglutarate <=> (4R)-4-Hydroxy-2-oxoglutarate + L-Glutamate (R05052, EC 2.6.1.1). Catalysed by aspartate aminotransferase: MU439_02720, MU439_04445.

## Other genes on the map
  MU439_02520: TIGR00300 family protein [K28013; EC 4.3.1.12]
